Plant polysaccharide degradation in Escherichia coli P0299438 3
Subsystem of AGORA2 Escherichia coli P0299438 3, a genome-scale metabolic model of Escherichia coli P0299438 3, version 2.01. It holds 3 reactions and 1 gene.

1. a-galactosidase (melibiose), EC 3.2.1.22
   H2O + Melibiose → D-Galactose + D-glucose  (cytosol)
   Genes: ECP02994383_RS23520

2. a-galactosidase (stachyose), EC 3.2.1.22
   H2O + Stachyose ⇌ D-Galactose + Raffinose  (cytosol)
   Genes: ECP02994383_RS23520

3. Raffinose galactohydrolase, EC 3.2.1.22
   H2O + Raffinose → D-Galactose + Sucrose  (cytosol)
   Genes: ECP02994383_RS23520